A KEGG organism pathway
Organism: Streptococcus pneumoniae A026 (serotype 19F) (Prokaryotes > Bacteria > Bacilli > Streptococcus)
Projected from a reference pathway through KEGG orthologs, so not all of it need apply to this organism.

[Reactions]
* Enzyme N6-(dihydrolipoyl)lysine => Enzyme N6-(lipoyl)lysine. Enzyme N6-(dihydrolipoyl)lysine + NAD+ <=> Enzyme N6-(lipoyl)lysine + NADH + H+ (R07618, EC 1.8.1.4). Catalysed by dihydrolipoyl dehydrogenase: T308_05535.

Name of this pathway: Lysine degradation - Streptococcus pneumoniae A026 (serotype 19F)
KEGG pathway spnn00310
Class: Metabolism > Amino acid metabolism
